A KEGG organism pathway
Organism: Hyphomicrobium sp. 1Nfss2.1 (Prokaryotes > Bacteria > Alphaproteobacteria > Hyphomicrobium)
Genes are placed on KEGG's reference pathway by orthology. The organism may not use every step.
Only part of this genome's gene assignments is listed here.

## Reaction sequence 1
1. Pyruvate + Thiamin diphosphate => 2-(alpha-Hydroxyethyl)thiamine diphosphate. Pyruvate + Thiamin diphosphate <=> 2-(alpha-Hydroxyethyl)thiamine diphosphate + CO2 (R00014, EC 1.2.4.1). Catalysed by pyruvate dehydrogenase E1 component subunit beta: pdhB (HNF_0330); pyruvate dehydrogenase E1 component: aceE (HNF_0611).
2. 2-(alpha-Hydroxyethyl)thiamine diphosphate + Enzyme N6-(lipoyl)lysine <=> [Dihydrolipoyllysine-residue acetyltransferase] S-acetyldihydrolipoyllysine + Thiamin diphosphate (R03270, EC 1.2.4.1). Catalysed by pyruvate dehydrogenase E1 component subunit beta: pdhB; pyruvate dehydrogenase E1 component: aceE.
3. [Dihydrolipoyllysine-residue acetyltransferase] S-acetyldihydrolipoyllysine <=> Acetyl-CoA + Enzyme N6-(dihydrolipoyl)lysine. Acetyl-CoA + Enzyme N6-(dihydrolipoyl)lysine <=> CoA + [Dihydrolipoyllysine-residue acetyltransferase] S-acetyldihydrolipoyllysine (R02569, EC 2.3.1.12). Catalysed by pyruvate dehydrogenase E2 component (dihydrolipoyllysine-residue acetyltransferase): pdhC (HNF_0332), pdhB (HNF_0612).
* Alternative to steps 1-3: Pyruvate => Acetyl-CoA. Pyruvate + CoA + NAD+ <=> Acetyl-CoA + CO2 + NADH + H+ (R00209, EC 1.2.1.104). Catalysed by pyruvate dehydrogenase E1 component subunit beta: pdhB; pyruvate dehydrogenase E1 component: aceE; dihydrolipoyl dehydrogenase: lpdA (HNF_0336), lpd (HNF_0613), HNF_1061, lpd (HNF_2403); pyruvate dehydrogenase E2 component (dihydrolipoyllysine-residue acetyltransferase): pdhC, pdhB.
4. Enzyme N6-(dihydrolipoyl)lysine <=> Enzyme N6-(lipoyl)lysine. Enzyme N6-(dihydrolipoyl)lysine + NAD+ <=> Enzyme N6-(lipoyl)lysine + NADH + H+ (R07618, EC 1.8.1.4). Catalysed by dihydrolipoyl dehydrogenase: lpdA, lpd, HNF_1061.

## Further reactions
* Pyruvate <=> Phosphoenolpyruvate. ATP + Pyruvate + Orthophosphate <=> AMP + Phosphoenolpyruvate + Diphosphate (R00206, EC 2.7.9.1). Catalysed by pyruvate, orthophosphate dikinase: ppdK (HNF_0046).
* Phosphoenolpyruvate => Pyruvate. ATP + Pyruvate <=> ADP + Phosphoenolpyruvate (R00200, EC 2.7.1.40). Catalysed by pyruvate kinase: pyk (HNF_2018).
* Acetyl phosphate => Acetate. Acetyl phosphate + H2O <=> Acetate + Orthophosphate (R00317, EC 3.6.1.7). Catalysed by acylphosphatase: acyP (HNF_0286).
* Acetate <=> Acetyl adenylate. ATP + Acetate <=> Diphosphate + Acetyl adenylate (R00316, EC 6.2.1.1). Catalysed by acetyl-CoA synthetase: acs (HNF_2313).
* Acetyl adenylate <=> Acetyl-CoA. Acetyl adenylate + CoA <=> AMP + Acetyl-CoA (R00236, EC 6.2.1.1). Catalysed by acetyl-CoA synthetase: acs.
* Acetyl-CoA => (R)-2-Hydroxybutane-1,2,4-tricarboxylate. Acetyl-CoA + H2O + 2-Oxoglutarate <=> (R)-2-Hydroxybutane-1,2,4-tricarboxylate + CoA (R00271, EC 2.3.3.14). Catalysed by homocitrate synthase NifV: nifV (HNF_2629).
* Acetyl-CoA => Malonyl-CoA. ATP + Acetyl-CoA + HCO3- <=> ADP + Orthophosphate + Malonyl-CoA (R00742, EC 6.4.1.2). Catalysed by acetyl-CoA carboxylase, biotin carboxylase subunit: accC (HNF_3320); acetyl-CoA carboxylase carboxyl transferase subunit beta: HNF_1943.
* Acetyl-CoA <=> Acetate. Acetyl-CoA + Propanoate <=> Acetate + Propanoyl-CoA (R00928, EC 2.8.3.1). Catalysed by propionate CoA-transferase: HNF_0869.
* Phosphoenolpyruvate => Pyruvate. Nucleoside triphosphate + Pyruvate <=> NDP + Phosphoenolpyruvate (R02320, EC 2.7.1.40). Catalysed by pyruvate kinase: pyk.
* (S)-Malate <=> Fumarate. (S)-Malate <=> Fumarate + H2O (R01082, EC 4.2.1.2). Catalysed by fumarate hydratase, class II: fumC (HNF_1935).
* Acetaldehyde <=> Acetate. Acetaldehyde + NADP+ + H2O <=> Acetate + NADPH + H+ (R00711, EC 1.2.1.-). Catalysed by aldehyde dehydrogenase: aldB (HNF_1833).
* (R)-S-Lactoylglutathione => (R)-Lactate. (R)-S-Lactoylglutathione + H2O <=> Glutathione + (R)-Lactate (R01736, EC 3.1.2.6). Catalysed by hydroxyacylglutathione hydrolase: gloC (HNF_1433), gloB (HNF_3073).
* Ethanol <=> Acetaldehyde. Ethanol + 2 Ferricytochrome c <=> 2 Ferrocytochrome c + Acetaldehyde + 2 H+ (R05198, EC 1.1.2.8). Catalysed by alcohol dehydrogenase (cytochrome c): exaA (HNF_3181).
* Ethanol <=> Acetaldehyde. Ethanol + 2 Ferricytochrome cL <=> Acetaldehyde + 2 Ferrocytochrome cL + 2 H+ (R09127, EC 1.1.2.7). Catalysed by methanol dehydrogenase (cytochrome c) subunit 1: moxF (HNF_2061); methanol dehydrogenase (cytochrome c) subunit 2: moxI (HNF_2058).

The pathway described above: Pyruvate metabolism - Hyphomicrobium sp. 1Nfss2.1
KEGG pathway hyph00620
Class: Metabolism > Carbohydrate metabolism

## Modules complete in this genome
* Pyruvate oxidation, pyruvate => acetyl-CoA (M00307)
